AGORA2 Escherichia coli KTE225: Propanoate metabolism
Organism: Escherichia coli KTE225
17 reactions and 33 genes.

- 2-Hydroxybutyrate + NAD+ <-> 2-Oxobutanoate + H+ + NADH in the cytosol. 2-Hydroxybutyrate:NAD+ Oxidoreductase (EC 1.1.1.27), encoded by A17O_RS22345. Rhea 36374; KEGG R01000; MetaNetX MNXR94796.
- 2-Oxobutanoate + CoA -> Formate + Propanoyl-CoA in the cytosol. 2-Oxobutanoate formate lyase (EC 2.3.1.54), encoded by (A17O_RS01335 or A17O_RS20625 or A17O_RS13780) or A17O_RS01335. MetaNetX MNXR3938.
- H2O + Oxaloacetate + Propanoyl-CoA -> 2-methylcitrate(3-) + CoA + H+ in the cytosol. 2-Methylcitrate Synthase (EC 2.3.3.5), encoded by (WP_001285890.1 or A17O_RS16350) or A17O_RS20320. Rhea 23783; KEGG R00931; MetaNetX MNXR101417.
- 2-methylcitrate(3-) -> (Z)-but-2-ene-1,2,3-tricarboxylate + H2O in the cytosol. 2-methylcitrate dehydratase (EC 4.2.1.79), encoded by A17O_RS16345 or WP_001275859.1. MetaNetX MNXR33677.
- (Z)-but-2-ene-1,2,3-tricarboxylate + H2O -> (2S,3R)-3-hydroxybutane-1,2,3-tricarboxylate in the cytosol. 2-methylisocitrate dehydratase (EC 4.2.1.99), no gene assigned.
- (2S,3R)-3-hydroxybutane-1,2,3-tricarboxylate <-> Pyruvate + Succinate in the cytosol. methylisocitrate lyase (EC 4.1.3.30), encoded by WP_000052176.1 or A17O_RS16355. MetaNetX MNXR3442.
- Malonyl-CoA + Pyruvate <-> Acetyl-CoA + Oxaloacetate in the cytosol. Malonyl CoA pyruvate carboxytransferase, encoded by A17O_RS19175. MetaNetX MNXR14578.
- (S)-methylmalonyl-CoA(5-) + Pyruvate <-> Oxaloacetate + Propanoyl-CoA in the cytosol. S 2 Methyl 3 oxopropanoyl CoA pyruvate carboxyltransferase, encoded by A17O_RS19175. MetaNetX MNXR84576.
- choloyl-CoA(4-) + Propanoyl-CoA <-> 3alpha,7alpha,12alpha-trihydroxy-24-oxo-5beta-cholestan-26-oyl-CoA(4-) + CoA in the cytosol. Propanoyl-CoA:acetyl-CoA C-acyltransferase, encoded by WP_001445686.1 or A17O_RS16305.
- phosphate + Propanoyl-CoA -> CoA + Propanoyl phosphate in the cytosol. Phosphate acetyltransferase (EC 2.3.1.8), encoded by WP_000582992.1 or WP_000086716.1 or A17O_RS05495. MetaNetX MNXR4501.
- ADP + Propanoyl phosphate <-> ATP + Propionate in the cytosol. Propionate kinase (EC 2.7.2.1), encoded by (A17O_RS05500 or A17O_RS01330 or WP_000095707.1) or (A17O_RS01330 or WP_001297162.1) or (WP_001297162.1 or A17O_RS01330). MetaNetX MNXR4375.
- ATP + CoA + Propionate -> ADP + phosphate + Propanoyl-CoA in the cytosol. Acetate Coenzyme A Ligase (ADP-Forming) (EC 6.2.1.13), encoded by (A17O_RS16340 or WP_000010251.1) and (A17O_RS20015 or WP_000078200.1). MetaNetX MNXR95221.
- ATP + CoA + Propionate -> AMP + Propanoyl-CoA + Diphosphate in the cytosol. Acetyl Coenzyme A Synthase (Propionate) (EC 6.2.1.17), encoded by A17O_RS16340 or WP_000010251.1. MetaNetX MNXR95222.
- 3-hydroxypropionate + NAD+ <-> H+ + 3-oxopropanoate + NADH in the cytosol. 3-Hydroxypropionate Dehydrogenase (EC 1.1.1.59), encoded by A17O_RS10005. MetaNetX MNXR161.
- CoA + 3-oxopropanoate + NADP+ <-> H+ + Malonyl-CoA + NADPH in the cytosol. 3-Oxopropanoate:NADP+ oxidoreductase (decarboxylating, CoA-acetylating), encoded by WP_001289182.1 or WP_000799946.1 or A17O_RS23405. MetaNetX MNXR8994.
- Acetoacetate + ATP + CoA -> Acetoacetyl-CoA + AMP + Diphosphate in the cytosol. Acetoacetyl Coenzyme A:Acetate Coa-Transferase (EC 6.2.1.16), encoded by unknown gene and (A17O_RS08615 or WP_001295492.1). Rhea 16120; KEGG R01357; MetaNetX MNXR95136.
- Succinyl-CoA <-> (R)-methylmalonyl-CoA(5-) in the cytosol. Methylmalonyl-CoA mutase (EC 5.4.99.2), encoded by A17O_RS02505 or WP_000073261.1. MetaNetX MNXR3604.

Genes: A17O_RS22345, A17O_RS10005, A17O_RS08615, WP_001295492.1, A17O_RS16340, WP_000010251.1, A17O_RS20015, WP_000078200.1, A17O_RS19175, A17O_RS16345, WP_001275859.1, WP_000052176.1, A17O_RS16355, WP_001285890.1, A17O_RS16350, A17O_RS20320, A17O_RS02505, WP_000073261.1, WP_001289182.1, WP_000799946.1, A17O_RS23405, A17O_RS01335, A17O_RS20625, A17O_RS13780, A17O_RS05500, A17O_RS01330, WP_000095707.1, WP_001297162.1, WP_001445686.1, A17O_RS16305, WP_000582992.1, WP_000086716.1, A17O_RS05495